Path2Models BMID000000140692: Phenylalanine, tyrosine and tryptophan biosynthesis
Organism: Ignicoccus hospitalis (strain KIN4/I / DSM 18386 / JCM 14125)
29 reactions and 36 genes.
The model assigns no subsystems; reactions are grouped by the KEGG pathway of their KEGG reaction, so a group may be only a fragment of its pathway. Arrows are two-way because the pipeline did not curate directions.

1. L-serine hydro-lyase [adding 1-C-(indol-3-yl)glycerol 3-phosphate; L-tryptophan and glyceraldehyde-3-phosphate-forming] (MNXR5139_i), EC 4.2.1.20
   H2O + D-glyceraldehyde 3-phosphate + L-tryptophan zwitterion <-> L-serine + (1S,2R)-1-C-(indol-3-yl)glycerol 3-phosphate(2-)  (intracellular)
   Genes: IGNI_RS02235 or IGNI_RS05660 or MetaCyc_GHYN_1131_MONOMER or MetaCyc_GHYN_445_MONOMER

2. (1S,2R)-1-C-(indol-3-yl)glycerol 3-phosphate D-glyceraldehyde-3-phosphate-lyase (MNXR5141_i), EC 4.1.2.8, 4.2.1.20
   indole + D-glyceraldehyde 3-phosphate <-> (1S,2R)-1-C-(indol-3-yl)glycerol 3-phosphate(2-)  (intracellular)
   Genes: IGNI_RS02235 or MetaCyc_GHYN_1131_MONOMER or MetaCyc_GHYN_445_MONOMER

3. 1-(2-Carboxyphenylamino)-1-deoxy-D-ribulose-5-phosphate carboxy-lyase(cyclizing) (MNXR3091_i), EC 4.1.1.48
   H(+) + 1-(2-carboxylatophenylamino)-1-deoxy-D-ribulose 5-phosphate(3-) <-> CO(2) + H2O + (1S,2R)-1-C-(indol-3-yl)glycerol 3-phosphate(2-)  (intracellular)
   Genes: IGNI_RS06865 or MetaCyc_GHYN_1370_MONOMER

4. prephenate hydro-lyase (decarboxylating; phenylpyruvate-forming) (MNXR4404_i), EC 1.3.1.12, 4.2.1.51, 4.2.1.91
   H(+) + prephenate <-> CO(2) + H2O + keto-phenylpyruvate  (intracellular)
   Genes: pheA or MetaCyc_GHYN_318_MONOMER

5. L-arogenate hydro-lyase (decarboxylating; L-phenylalanine-forming) (MNXR8552_i), EC 4.2.1.51, 4.2.1.91
   H(+) + L-arogenate(1-) <-> CO(2) + H2O + L-phenylalanine  (intracellular)
   Genes: pheA

6. Prephenate:NAD+ oxidoreductase(decarboxylating) (MNXR4402_i), EC 1.3.1.12, 1.3.1.43, 1.3.1.52
   prephenate + NAD(+) <-> NADH(2-) + CO(2) + 3-(4-hydroxyphenyl)pyruvate  (intracellular)
   Genes: IGNI_RS04600

7. L-tyrosine:2-oxoglutarate aminotransferase (MNXR32524_i), EC 2.6.1.1, 2.6.1.5, 2.6.1.57, 2.6.1.9
   2-oxoglutarate + L-tyrosine zwitterion <-> 3-(4-hydroxyphenyl)pyruvate + L-glutamate  (intracellular)
   Genes: IGNI_RS02100 or IGNI_RS06885

8. Prephenate:NADP+ oxidoreductase(decarboxylating) (MNXR4403_i), EC 1.3.1.13, 1.3.1.43
   CO(2) + 3-(4-hydroxyphenyl)pyruvate + NADPH <-> NADP(+) + prephenate  (intracellular)
   Genes: IGNI_RS04600

9. Shikimate:NADP+ 3-oxidoreductase (MNXR55917_i), EC 1.1.1.25, 1.1.1.282
   H(+) + NADPH + 3-Dehydroshikimate <-> NADP(+) + shikimate  (intracellular)
   Genes: aroE or MetaCyc_GHYN_225_MONOMER

10. ATP:shikimate 3-phosphotransferase (MNXR4842_i), EC 2.7.1.71
   H(+) + 3-phosphoshikimate + ADP <-> ATP + shikimate  (intracellular)
   Genes: IGNI_RS02795 or MetaCyc_GHYN_556_MONOMER

11. Shikimate:pyrroloquinoline-quinone 3-oxidoreductase (MNXR59365_i), EC 1.1.5.8, 1.1.99.25
   3-Dehydroshikimate + pyrroloquinoline quinol(3-) <-> pyrroloquinoline quinone + shikimate  (intracellular)
   Genes: aroE

12. shikimate:NAD+ 3-oxidoreductase (MNXR56274_i), EC 1.1.1.-, 1.1.1.25, 1.1.1.282
   H(+) + NADH(2-) + 3-Dehydroshikimate <-> shikimate + NAD(+)  (intracellular)
   Genes: aroE

13. L-phenylalanine:NAD+ oxidoreductase (deaminating) (MNXR7121_i), EC 1.4.1.20, 1.4.1.9
   H2O + NAD(+) + L-phenylalanine <-> H(+) + NADH(2-) + NH4(+) + keto-phenylpyruvate  (intracellular)
   Genes: IGNI_RS02100 or IGNI_RS06885

14. chorismate pyruvate-lyase (amino-accepting; anthranilate-forming) (MNXR729_i), EC 4.1.3.27
   H(+) + anthranilate + H2O + pyruvate <-> NH4(+) + chorismate(2-)  (intracellular)
   Genes: IGNI_RS02415 or IGNI_RS04760

15. 5-O-(1-Carboxyvinyl)-3-phosphoshikimate phosphate-lyase (chorismate-forming) (MNXR1160_i), EC 4.2.3.5
   chorismate(2-) + phosphate <-> 5-O-(1-carboxylatovinyl)-3-phosphonatoshikimate  (intracellular)
   Genes: aroC or MetaCyc_GHYN_547_MONOMER

16. Phosphoenolpyruvate:3-phosphoshikimate 5-O-(1-carboxyvinyl)-transferase (MNXR4464_i), EC 2.5.1.19
   3-phosphoshikimate + phosphoenolpyruvate <-> 5-O-(1-carboxylatovinyl)-3-phosphonatoshikimate + phosphate  (intracellular)
   Genes: aroA or MetaCyc_GHYN_1324_MONOMER

17. Chorismate pyruvate-lyase (amino-accepting) (MNXR32743_i), EC 4.1.3.27
   H(+) + anthranilate + pyruvate + L-glutamate <-> chorismate(2-) + L-glutamine zwitterion  (intracellular)
   Genes: IGNI_RS02415 or IGNI_RS04760 or MetaCyc_GHYN_951_MONOMER

18. Chorismate pyruvatemutase (MNXR1159_i), EC 5.4.99.5
   chorismate(2-) <-> prephenate  (intracellular)
   Genes: IGNI_RS04600 or MetaCyc_GHYN_918_MONOMER

19. L-Phenylalanine:oxygen oxidoreductase (deaminating) (MNXR10200_i), EC 1.4.3.2
   H2O + dioxygen + L-phenylalanine <-> NH4(+) + keto-phenylpyruvate + hydrogen peroxide  (intracellular)
   Genes: IGNI_RS02100 or IGNI_RS06885

20. L-Tyrosine:oxygen oxidoreductase (deaminating) (MNXR14134_i), EC 1.4.3.2
   H(+) + H2O + dioxygen + L-tyrosine zwitterion <-> H(+) + NH4(+) + 3-(4-hydroxyphenyl)pyruvate + hydrogen peroxide  (intracellular)
   Genes: IGNI_RS02100 or IGNI_RS06885

21. L-tyrosine:pyruvate aminotransferase (MNXR18726_i), EC 2.6.1.58
   pyruvate + L-tyrosine zwitterion <-> 3-(4-hydroxyphenyl)pyruvate + L-alanine zwitterion  (intracellular)
   Genes: IGNI_RS02100 or IGNI_RS06885

22. L-phenylalanine:pyruvate aminotransferase (MNXR8072_i), EC 2.6.1.58
   pyruvate + L-phenylalanine <-> keto-phenylpyruvate + L-alanine zwitterion  (intracellular)
   Genes: IGNI_RS02100 or IGNI_RS06885

23. L-Phenylalanine:2-oxoglutarate aminotransferase (MNXR32168_i), EC 2.6.1.1, 2.6.1.24, 2.6.1.42, 2.6.1.5, 2.6.1.57, 2.6.1.58, 2.6.1.60, 2.6.1.7, 2.6.1.9
   2-oxoglutarate + L-phenylalanine <-> keto-phenylpyruvate + L-glutamate  (intracellular)
   Genes: IGNI_RS06885 or IGNI_RS02100 or MetaCyc_GHYN_972_MONOMER

24. L-serine hydro-lyase (adding indole; L-tryptophan-forming) (MNXR5140_i), EC 4.2.1.122, 4.2.1.20
   H2O + L-tryptophan zwitterion <-> indole + L-serine  (intracellular)
   Genes: IGNI_RS05660 or IGNI_RS02235 or MetaCyc_GHYN_1131_MONOMER or MetaCyc_GHYN_445_MONOMER

25. Phosphoenolpyruvate:D-erythrose-4-phosphate C-(1-carboxyvinyl)transferase (phosphate hydrolysing, 2-carboxy-2-oxoethyl-forming) (MNXR1486_i), EC 2.5.1.54, 4.1.2.15
   H2O + D-erythrose 4-phosphate(2-) + phosphoenolpyruvate <-> 7-phospho-2-dehydro-3-deoxy-D-arabino-heptonate + phosphate  (intracellular)
   Genes: aroF or MetaCyc_GHYN_1489_MONOMER

26. 2-Dehydro-3-deoxy-D-arabino-heptonate 7-phosphate phosphate-lyase (cyclyzing) (MNXR1594_i), EC 4.2.3.4, 4.6.1.3
   (-)-3-dehydroquinate + phosphate <-> 7-phospho-2-dehydro-3-deoxy-D-arabino-heptonate  (intracellular)
   Genes: IGNI_RS00110 or MetaCyc_GHYN_1207_MONOMER or MetaCyc_GHYN_20_MONOMER

27. N-(5-Phospho-D-ribosyl)anthranilate:pyrophosphate phosphoribosyl-transferase (MNXR55047_i), EC 2.4.2.18
   anthranilate + 5-phosphoribosyl diphosphate <-> diphosphate(3-) + N-(5-phosphonato-beta-D-ribosyl)anthranilate  (intracellular)
   Genes: trpD or MetaCyc_GHYN_481_MONOMER or MetaCyc_GHYN_1495_MONOMER

28. N-(5-Phospho-beta-D-ribosyl)anthranilate ketol-isomerase (MNXR4422_i), EC 5.3.1.24
   N-(5-phosphonato-beta-D-ribosyl)anthranilate <-> 1-(2-carboxylatophenylamino)-1-deoxy-D-ribulose 5-phosphate(3-)  (intracellular)
   Genes: trpF or MetaCyc_GHYN_952_MONOMER

29. 3-Dehydroquinate hydro-lyase (MNXR55233_i), EC 4.2.1.10
   H2O + 3-Dehydroshikimate <-> (-)-3-dehydroquinate  (intracellular)
   Genes: IGNI_RS01445 or MetaCyc_GHYN_291_MONOMER